Terpenoid backbone biosynthesis in Staphylococcus aureus M0212
Subsystem of AGORA2 Staphylococcus aureus M0212, a genome-scale metabolic model of Staphylococcus aureus M0212, version 2.01. It holds 8 reactions and 5 genes.

1. 1-deoxy-D-xylulose 5-phosphate synthase, EC 4.1.3.37
   Glyceraldehyde 3-phosphate + H+ + Pyruvate → CO2 + 1-deoxy-D-xylulose 5-phosphate  (cytosol)

2. geranylgeranyltranstransferase, EC 2.5.1.81
   2-trans,6-trans,10-trans-geranylgeranyl diphosphate(3-) + Isopentenyl diphosphate → all-trans-Pentaprenyl diphosphate + Diphosphate  (cytosol)
   Genes: UGE_RS11160 or UGE_RS11170

3. trans-pentaprenyltranstransferase, EC 2.5.1.90
   Isopentenyl diphosphate + all-trans-Pentaprenyl diphosphate → all-trans-Hexaprenyl diphosphate + Diphosphate  (cytosol)
   Genes: UGE_RS11160 or UGE_RS11170

4. trans-hexaprenyltranstransferase, EC 2.5.1.30
   all-trans-Hexaprenyl diphosphate + Isopentenyl diphosphate → all-trans-Heptaprenyl diphosphate + Diphosphate  (cytosol)
   Genes: UGE_RS11170 and UGE_RS11160

5. all-trans-Heptaprenyltransferase, EC 2.5.1.90
   all-trans-Heptaprenyl diphosphate + Isopentenyl diphosphate → all-trans-Octaprenyl diphosphate + Diphosphate  (cytosol)

6. 2-C-methyl-D-erythritol 4-phosphate cytidylyltransferase, EC 2.7.7.60
   2-C-methyl-D-erythritol 4-phosphate + CTP + H+ → 4-(cytidine 5-diphospho)-2-C-methyl-D-erythritol + Diphosphate  (cytosol)
   Genes: UGE_RS05010 or UGE_RS05030

7. 4-(cytidine 5-diphospho)-2-C-methyl-D-erythritol kinase, EC 2.7.1.148
   4-(cytidine 5-diphospho)-2-C-methyl-D-erythritol + ATP → 2-phospho-4-(cytidine 5-diphospho)-2-C-methyl-D-erythritol + ADP + H+  (cytosol)
   Genes: UGE_RS06075

8. prenyl transferase, EC 2.5.1.30
   Farnesyl diphosphate + 4 Isopentenyl diphosphate → all-trans-Heptaprenyl diphosphate + 4 Diphosphate  (cytosol)